One subsystem of 767031.3 (emmamglass/PATHGENN), a genome-scale metabolic model of Prevotella denticola F0289: 8 reactions and 13 genes.
The model file names no subsystems; reactions are grouped by the subsystem or pathway that their identifiers have in BiGG, VMH, KEGG or MetaCyc, so a group may be only a fragment of its pathway.
The model names genes by KEGG entries, such as pdn:HMPREF9137_0229. These are probably homologs, not this organism's own genes.

reaction | equation | compartment | EC | gene rule | PMID
1-Deoxy-D-Xylulose-5-Phosphate Synthase | Pyruvate + Glyceraldehyde3-phosphate + H+ -> 1-deoxy-D-xylulose5-phosphate + CO2 | cytosol | 2.2.1.7 | pdn:HMPREF9137_0229 or pdn:HMPREF9137_1739 | -
Hydroxymethylpyrimidine Kinase (Phosphorylating) | Toxopyrimidine + ATP <-> ADP + H+ + 4-Amino-5-phosphomethyl-2-methylpyrimidine | cytosol | 2.7.1.49 | pdn:HMPREF9137_0302 or peo:AS203_08770 or pfus:ADJ77_06950 or palg:HFP57_00200 | -
Hydroxymethylpyrimidine Phosphokinase | 4-Amino-5-phosphomethyl-2-methylpyrimidine + ATP <-> 4-Amino-2-methyl-5-diphosphomethylpyrimidine + ADP | cytosol | 2.7.4.7 | pdn:HMPREF9137_0302 or peo:AS203_08770 or pfus:ADJ77_06950 or palg:HFP57_00200 | -
Tmp-Ppase | 4-Methyl-5--2-phosphoethyl-thiazole + H+ + 4-Amino-2-methyl-5-diphosphomethylpyrimidine <-> PPi + Thiamine phosphate | cytosol | 2.5.1.3 | pdn:HMPREF9137_1229 | -
Rxnqt-4191.D | Thiamine phosphate + H2O -> Thiamin + Phosphate + H+ | cytosol | 3.1.3.-, 3.1.3.100, 3.1.3.2 | has:Halsa_1573 or pdn:HMPREF9137_1696 or psuu:Psuf_007680 or llm:llmg_1854 | -
Thiamine Pyrophosphokinase | ATP + Thiamin <-> AMP + TPP + H+ | cytosol | 2.7.6.2 | pdn:HMPREF9137_2295 | -
Thiamin Diphosphate Phosphohydrolase | TPP + H2O <-> Phosphate + H+ + Thiamine phosphate | cytosol | 3.6.1.15 | has:Halsa_1573 or pdn:HMPREF9137_1696 or psuu:Psuf_007680 | -
ATP:thiamin-phosphate phosphotransferase | ATP + Thiamine phosphate -> ADP + TPP | cytosol | 2.7.4.16 | pdn:HMPREF9137_1193 | -

Genes: has:Halsa_1573, pdn:HMPREF9137_1696, psuu:Psuf_007680, llm:llmg_1854, pdn:HMPREF9137_0229, pdn:HMPREF9137_1739, pdn:HMPREF9137_0302, peo:AS203_08770, pfus:ADJ77_06950, palg:HFP57_00200, pdn:HMPREF9137_1229, pdn:HMPREF9137_2295, pdn:HMPREF9137_1193

Subsystem: Thiamine metabolism